One subsystem of AGORA2 Streptococcus pneumoniae GA02714, a genome-scale metabolic model of Streptococcus pneumoniae GA02714, version 2.01: 6 reactions and 5 genes.

reaction | equation | compartment | EC | gene rule | PMID
glutamate racemase | D-Glutamate ⇌ L-glutamate | cytosol | 5.1.1.3 | 760744.3.1937.peg | -
L-Alanine Transaminase | 2-Oxoglutarate + L-alanine ⇌ L-glutamate + Pyruvate | cytosol | 2.6.1.2 | 760744.3.2040.peg | -
Glutamine Synthetase | ATP + L-glutamate + Ammonium → ADP + L-glutamine + H+ + phosphate | cytosol | 6.3.1.2 | 760744.3.563_18.peg | -
L-Glutamate:NADP+ oxidoreductase (transaminating) | 2 L-glutamate + NADP+ ⇌ 2-Oxoglutarate + L-glutamine + H+ + NADPH | cytosol | 1.4.1.13 | CN53_RS11185 and unknown gene | -
glutamate dehydrogenase (NADP) | L-glutamate + H2O + NADP+ ⇌ 2-Oxoglutarate + H+ + NADPH + Ammonium | cytosol | 1.4.1.4 | 760744.3.1369_8.peg | -
1-pyrroline-5-carboxylate dehydrogenase | 1-Pyrroline-5-carboxylate + 2 H2O + NAD+ → L-glutamate + H+ + NADH | cytosol | 1.5.1.12 | - | -

Subsystem: Glutamate metabolism